Pathway: Biosynthesis of amino acids - Plasmodium adleri
KEGG pathway plag01230
Organism: Plasmodium adleri (Eukaryotes > Protists > Alveolates > Apicomplexans)
Projected from a reference pathway through KEGG orthologs, so not all of it need apply to this organism.
Class: Pathway map

Glycolysis, core module involving three-carbon compounds (module M00002, complete in this genome):
Step 1: Glycerone phosphate <=> D-Glyceraldehyde 3-phosphate. D-Glyceraldehyde 3-phosphate <=> Glycerone phosphate (R01015, EC 5.3.1.1). Catalysed by triosephosphate isomerase (TIM): PADL01_0317700 (39740035), PADL01_1439900 (39744337).
Step 2: D-Glyceraldehyde 3-phosphate <=> 3-Phospho-D-glyceroyl phosphate. D-Glyceraldehyde 3-phosphate + Orthophosphate + NAD+ <=> 3-Phospho-D-glyceroyl phosphate + NADH + H+ (R01061, EC 1.2.1.12). Catalysed by glyceraldehyde 3-phosphate dehydrogenase (phosphorylating): PADL01_1462800 (39744565).
Step 3: 3-Phospho-D-glyceroyl phosphate <=> 3-Phospho-D-glycerate. ATP + 3-Phospho-D-glycerate <=> ADP + 3-Phospho-D-glyceroyl phosphate (R01512, EC 2.7.2.3). Catalysed by phosphoglycerate kinase: PADL01_0921500 (39741745).
Step 4: 3-Phospho-D-glycerate <=> 2-Phospho-D-glycerate. 2-Phospho-D-glycerate <=> 3-Phospho-D-glycerate (R01518, EC 5.4.2.11). Catalysed by 2,3-bisphosphoglycerate-dependent phosphoglycerate mutase: PADL01_1118200 (39742428).
Step 5: 2-Phospho-D-glycerate <=> Phosphoenolpyruvate. 2-Phospho-D-glycerate <=> Phosphoenolpyruvate + H2O (R00658, EC 4.2.1.11). Catalysed by enolase 1/2/3: PADL01_1014300 (39742022).
Step 6: Phosphoenolpyruvate => Pyruvate. ATP + Pyruvate <=> ADP + Phosphoenolpyruvate (R00200, EC 2.7.1.40). Catalysed by pyruvate kinase: PADL01_0625000 (39740884), PADL01_1035700 (39742235).

Citrate cycle, first carbon oxidation, oxaloacetate => 2-oxoglutarate (module M00010, complete in this genome):
Step 1: Oxaloacetate + Acetyl-CoA => Citrate. Citrate + CoA <=> Acetyl-CoA + H2O + Oxaloacetate (R00351, EC 2.3.3.1). Catalysed by citrate synthase: PADL01_1021000 (39742088).
Step 2: Citrate => Isocitrate. Citrate <=> cis-Aconitate + H2O (R01325, EC 4.2.1.3). Catalysed by aconitate hydratase: PADL01_1341200 (39743658). Then: Isocitrate <=> cis-Aconitate + H2O (R01900, EC 4.2.1.3). Catalysed by aconitate hydratase: PADL01_1341200. Alternatively: Citrate <=> Isocitrate (R01324, EC 4.2.1.3). Catalysed by aconitate hydratase: PADL01_1341200.
Step 3: Isocitrate => 2-Oxoglutarate. Isocitrate + NADP+ <=> Oxalosuccinate + NADPH + H+ (R01899, EC 1.1.1.42). Catalysed by isocitrate dehydrogenase: PADL01_1344800 (39743694). Then: Oxalosuccinate <=> 2-Oxoglutarate + CO2 (R00268, EC 1.1.1.42). Catalysed by isocitrate dehydrogenase: PADL01_1344800. Alternatively: Isocitrate + NADP+ <=> 2-Oxoglutarate + CO2 + NADPH + H+ (R00267, EC 1.1.1.42). Catalysed by isocitrate dehydrogenase: PADL01_1344800.

Pentose phosphate pathway, non-oxidative phase, fructose-6P => ribose-5P (module M00007, partly present):
Step 1: D-Fructose 6-phosphate + D-Glyceraldehyde 3-phosphate <=> D-Erythrose 4-phosphate + D-Xylulose 5-phosphate (R01067, EC 2.2.1.1). Catalysed by transketolase: PADL01_0609000 (39740725).
Step 2: D-Erythrose 4-phosphate + D-Fructose 6-phosphate <=> Sedoheptulose 7-phosphate + D-Glyceraldehyde 3-phosphate. Reaction R08575. No gene is listed for this step.
Step 3: Sedoheptulose 7-phosphate + D-Glyceraldehyde 3-phosphate <=> D-Ribose 5-phosphate + D-Xylulose 5-phosphate (R01641, EC 2.2.1.1). Catalysed by transketolase: PADL01_0609000.
Step 4: D-Xylulose 5-phosphate <=> D-Ribulose 5-phosphate. D-Ribulose 5-phosphate <=> D-Xylulose 5-phosphate (R01529, EC 5.1.3.1). Catalysed by ribulose-phosphate 3-epimerase: PADL01_0008400 (39739224), PADL01_1220700 (39742915).
Step 5: D-Ribulose 5-phosphate <=> D-Ribose 5-phosphate. D-Ribose 5-phosphate <=> D-Ribulose 5-phosphate (R01056, EC 5.3.1.6). Catalysed by ribose 5-phosphate isomerase A: PADL01_0513600 (39740451).

Further reactions:
- 5-O-(1-Carboxyvinyl)-3-phosphoshikimate => Chorismate. 5-O-(1-Carboxyvinyl)-3-phosphoshikimate <=> Chorismate + Orthophosphate (R01714, EC 4.2.3.5). Catalysed by chorismate synthase: PADL01_0621100 (39740845).
- L-Methionine => S-Adenosyl-L-methionine. Orthophosphate + Diphosphate + S-Adenosyl-L-methionine <=> ATP + L-Methionine + H2O (R00177, EC 2.5.1.6). Catalysed by S-adenosylmethionine synthetase: PADL01_0921200 (39741742).
- L-Arginine => L-Ornithine + Urea. L-Arginine + H2O <=> L-Ornithine + Urea (R00551, EC 3.5.3.1). Catalysed by arginase: PADL01_0905600 (39741586).
- D-Fructose 1,6-bisphosphate <=> D-Glyceraldehyde 3-phosphate. D-Fructose 1,6-bisphosphate <=> Glycerone phosphate + D-Glyceraldehyde 3-phosphate (R01068, EC 4.1.2.13). Catalysed by fructose-bisphosphate aldolase, class I: PADL01_1444800 (39744385).
- (S)-1-Pyrroline-5-carboxylate => L-Proline. L-Proline + NADP+ <=> (S)-1-Pyrroline-5-carboxylate + NADPH + H+ (R01251, EC 1.5.1.2). Catalysed by pyrroline-5-carboxylate reductase: PADL01_1356900 (39743815).
- Phenylpyruvate => L-Phenylalanine. L-Phenylalanine + 2-Oxoglutarate <=> Phenylpyruvate + L-Glutamate (R00694, EC 2.6.1.1). Catalysed by aspartate aminotransferase, mitochondrial: PADL01_0203300 (39739709).
- 3-(4-Hydroxyphenyl)pyruvate => L-Tyrosine. L-Tyrosine + 2-Oxoglutarate <=> 3-(4-Hydroxyphenyl)pyruvate + L-Glutamate (R00734, EC 2.6.1.1). Catalysed by aspartate aminotransferase, mitochondrial: PADL01_0203300.
- D-Ribose 5-phosphate => 5-Phospho-alpha-D-ribose 1-diphosphate. ATP + D-Ribose 5-phosphate <=> AMP + 5-Phospho-alpha-D-ribose 1-diphosphate (R01049, EC 2.7.6.1). Catalysed by ribose-phosphate pyrophosphokinase: PADL01_1324000 (39743487), PADL01_1326700 (39743514).
- L-Aspartate <=> Oxaloacetate. L-Aspartate + 2-Oxoglutarate <=> Oxaloacetate + L-Glutamate (R00355, EC 2.6.1.1). Catalysed by aspartate aminotransferase, mitochondrial: PADL01_0203300.
- L-Aspartate => L-Asparagine. ATP + L-Aspartate + L-Glutamine + H2O <=> AMP + Diphosphate + L-Asparagine + L-Glutamate (R00578, EC 6.3.5.4). Catalysed by asparagine synthase (glutamine-hydrolysing): PADL01_0308300 (39739942).
- L-Glutamate => L-Glutamine. ATP + L-Glutamate + Ammonia <=> ADP + Orthophosphate + L-Glutamine (R00253, EC 6.3.1.2). Catalysed by glutamine synthetase: PADL01_0921600 (39741746).
- Glycine <=> L-Serine. 5,10-Methylenetetrahydrofolate + Glycine + H2O <=> Tetrahydrofolate + L-Serine (R00945, EC 2.1.2.1). Catalysed by glycine hydroxymethyltransferase: PADL01_1236200 (39743070).
- (S)-1-Pyrroline-5-carboxylate => L-Proline. L-Proline + NAD+ <=> (S)-1-Pyrroline-5-carboxylate + NADH + H+ (R01248, EC 1.5.1.2). Catalysed by pyrroline-5-carboxylate reductase: PADL01_1356900.

Other genes on the map:
- PADL01_1435300 (39744291): glutamate synthase (NADH) [K00264; EC 1.4.1.14]

Modules complete in this genome:
- Citrate cycle, first carbon oxidation, oxaloacetate => 2-oxoglutarate (M00010)
- Glycolysis, core module involving three-carbon compounds (M00002)
- PRPP biosynthesis, ribose-5P => PRPP (M00005)
